One subsystem of ecModel (SysBioChalmers/EnzymeConstrained_humanModels), a genome-scale metabolic model of Homo sapiens: 8210 reactions and 635 genes (part 25 of 33).

6247. (reversible)
   1-phosphatidyl-1D-myo-inositol-4-phosphate [nucleus] → 1-phosphatidyl-1D-myo-inositol-4-phosphate [cytosol]

6248. HMR_8839
   1D-myo-inositol-1,3,4,5,6-pentakisphosphate [cytosol] → 1D-myo-inositol-1,3,4,5,6-pentakisphosphate [nucleus]

6249. (reversible)
   1D-myo-inositol-1,3,4,5,6-pentakisphosphate [nucleus] → 1D-myo-inositol-1,3,4,5,6-pentakisphosphate [cytosol]

6250. HMR_8840
   1D-myo-inositol-1,3,4,6-tetrakisphosphate [cytosol] → 1D-myo-inositol-1,3,4,6-tetrakisphosphate [nucleus]

6251. (reversible)
   1D-myo-inositol-1,3,4,6-tetrakisphosphate [nucleus] → 1D-myo-inositol-1,3,4,6-tetrakisphosphate [cytosol]

6252. HMR_8841
   1D-myo-inositol-1,4-bisphosphate [cytosol] → 1D-myo-inositol-1,4-bisphosphate [nucleus]

6253. (reversible)
   1D-myo-inositol-1,4-bisphosphate [nucleus] → 1D-myo-inositol-1,4-bisphosphate [cytosol]

6254. HMR_8842
   inositol-1-phosphate [cytosol] → inositol-1-phosphate [nucleus]

6255. (reversible)
   inositol-1-phosphate [nucleus] → inositol-1-phosphate [cytosol]

6256. HMR_8843
   myo-inositol-hexakisphosphate [cytosol] → myo-inositol-hexakisphosphate [nucleus]

6257. (reversible)
   myo-inositol-hexakisphosphate [nucleus] → myo-inositol-hexakisphosphate [cytosol]

6258. HMR_8844
   1D-myo-inositol-bisdiphosphate-tetrakisphosphate [cytosol] → 1D-myo-inositol-bisdiphosphate-tetrakisphosphate [nucleus]

6259. (reversible)
   1D-myo-inositol-bisdiphosphate-tetrakisphosphate [nucleus] → 1D-myo-inositol-bisdiphosphate-tetrakisphosphate [cytosol]

6260. HMR_8845
   triphosphate [cytosol] → triphosphate [nucleus]

6261. (reversible)
   triphosphate [nucleus] → triphosphate [cytosol]

6262. HMR_8894
   GMP [cytosol] → GMP [nucleus]

6263. (reversible)
   GMP [nucleus] → GMP [cytosol]

6264. HMR 7727
   GMP [cytosol] → GMP [lysosome]

6265. (reversible)
   GMP [lysosome] → GMP [cytosol]

6266. HMR_7331
   GMP [cytosol] → GMP [Golgi apparatus]

6267. HMR_7733
   GDP-L-fucose [cytosol] + GMP [Golgi apparatus] → GDP-L-fucose [Golgi apparatus] + GMP [cytosol]
   Genes: SLC35C1

6268. (reversible)
   GDP-L-fucose [Golgi apparatus] + GMP [cytosol] → GDP-L-fucose [cytosol] + GMP [Golgi apparatus]
   Genes: SLC35C1

6269. (reversible)
   GMP [Golgi apparatus] → GMP [cytosol]

6270. HMR_8909
   IDP [cytosol] → IDP [nucleus]

6271. (reversible)
   IDP [nucleus] → IDP [cytosol]

6272. HMR_9673
   tetrahydrobiopterin [nucleus] → tetrahydrobiopterin [cytosol]

6273. Transport of 5,6,7,8-Tetrahydrobiopterin
   tetrahydrobiopterin [cytosol] → tetrahydrobiopterin [extracellular]

6274. Transport of 5,6,7,8-Tetrahydrobiopterin (reversible)
   tetrahydrobiopterin [extracellular] → tetrahydrobiopterin [cytosol]

6275. (reversible)
   tetrahydrobiopterin [cytosol] → tetrahydrobiopterin [nucleus]

6276. HMR_8638
   se-adenosylselenomethionine [cytosol] → se-adenosylselenomethionine [nucleus]

6277. (reversible)
   se-adenosylselenomethionine [nucleus] → se-adenosylselenomethionine [cytosol]

6278. HMR_8642
   se-adenosyl-L-selenohomocysteine [cytosol] → se-adenosyl-L-selenohomocysteine [nucleus]

6279. (reversible)
   se-adenosyl-L-selenohomocysteine [nucleus] → se-adenosyl-L-selenohomocysteine [cytosol]

6280. HMR_0791
   D-galactosyl-N-acylsphingosine [cytosol] → D-galactosyl-N-acylsphingosine [lysosome]

6281. (reversible)
   D-galactosyl-N-acylsphingosine [lysosome] → D-galactosyl-N-acylsphingosine [cytosol]

6282. HMR_8205
   D-galactosyl-N-acylsphingosine [cytosol] → D-galactosyl-N-acylsphingosine [Golgi apparatus]

6283. (reversible)
   D-galactosyl-N-acylsphingosine [Golgi apparatus] → D-galactosyl-N-acylsphingosine [cytosol]

6284. Galactocerebroside Intracellular Transport
   D-galactosyl-N-acylsphingosine [cytosol] → D-galactosyl-N-acylsphingosine [endoplasmic reticulum]

6285. Galactocerebroside Intracellular Transport (reversible)
   D-galactosyl-N-acylsphingosine [endoplasmic reticulum] → D-galactosyl-N-acylsphingosine [cytosol]

6286. Galactocerebroside Intracellular Transport
   D-galactosyl-N-acylsphingosine [cytosol] → D-galactosyl-N-acylsphingosine [nucleus]

6287. Galactocerebroside Intracellular Transport (reversible)
   D-galactosyl-N-acylsphingosine [nucleus] → D-galactosyl-N-acylsphingosine [cytosol]

6288. HMR_0796
   SM pool [cytosol] → SM pool [lysosome]

6289. HMR 5249
   SM pool [lysosome] → SM pool [endoplasmic reticulum]

6290. (reversible)
   SM pool [endoplasmic reticulum] → SM pool [cytosol]

6291. HMR_8241
   SM pool [cytosol] → SM pool [Golgi apparatus]

6292. Vesicle Transport of Sphingomyelin from Golgi to Extracellular
   SM pool [Golgi apparatus] → SM pool [extracellular]

6293. Endocytosis of Sphingomyelin
   ATP [lysosome] + H2O [lysosome] + SM pool [extracellular] → ADP [lysosome] + H+ [lysosome] + Pi [lysosome] + SM pool [lysosome]

6294. (reversible)
   SM pool [lysosome] → SM pool [cytosol]

6295. HMR 0771
   SM pool [cytosol] → SM pool [endoplasmic reticulum]

6296. Transport of Sphingomyeline
   SM pool [cytosol] → SM pool [extracellular]

6297. Extracellular Transport of Sphingomyeline, Active Transport (arm)
   ATP + H2O + SM pool → pmet_SPHMYLN_HsATPte  (cytosol)
   Genes: ABCB1 or ABCC1 or ENSG00000278183

6298. Extracellular Transport of Sphingomyeline, Active Transport (No1)
   9.4162e-05 prot_P08183 [extracellular] + pmet_SPHMYLN_HsATPte [cytosol] → ADP [cytosol] + H+ [cytosol] + Pi [cytosol] + SM pool [extracellular]
   Genes: ABCB1

6299. Extracellular Transport of Sphingomyeline, Active Transport (No2)
   9.4162e-05 prot_P33527 [extracellular] + pmet_SPHMYLN_HsATPte [cytosol] → ADP [cytosol] + H+ [cytosol] + Pi [cytosol] + SM pool [extracellular]
   Genes: ABCC1

6300. (reversible)
   SM pool [Golgi apparatus] → SM pool [cytosol]

6301. HMR_0802
   globotriaosylceramide [cytosol] → globotriaosylceramide [lysosome]

6302. (reversible)
   globotriaosylceramide [lysosome] → globotriaosylceramide [cytosol]

6303. HMR 0831
   GM1 [cytosol] → GM1 [lysosome]

6304. (reversible)
   GM1 [lysosome] → GM1 [cytosol]

6305. HMR 0913
   psychosine [cytosol] → psychosine [lysosome]

6306. (reversible)
   psychosine [lysosome] → psychosine [cytosol]

6307. HMR_0929
   PAPS [cytosol] → PAPS [lysosome]

6308. (reversible)
   PAPS [lysosome] → PAPS [cytosol]

6309. HMR_7740
   PAPS [cytosol] → PAPS [Golgi apparatus]
   Genes: SLC35B2

6310. (reversible)
   PAPS [Golgi apparatus] → PAPS [cytosol]
   Genes: SLC35B2

6311. HMR_2040
   estrone [cytosol] → estrone [lysosome]

6312. (reversible)
   estrone [lysosome] → estrone [cytosol]

6313. HMR_2039
   estrone [cytosol] → estrone [endoplasmic reticulum]

6314. (reversible)
   estrone [endoplasmic reticulum] → estrone [cytosol]

6315. Transport of Estrone, Extracellular
   ATP [cytosol] + estrone [cytosol] + H2O [cytosol] → ADP [cytosol] + H+ [cytosol] + Pi [cytosol] + estrone [extracellular]

6316. HMR 2090
   17beta-estradiol-3,4-semiquinone [cytosol] → 17beta-estradiol-3,4-semiquinone [lysosome]

6317. (reversible)
   17beta-estradiol-3,4-semiquinone [lysosome] → 17beta-estradiol-3,4-semiquinone [cytosol]

6318. HMR_2101
   17beta-estradiol-2,3-semiquinone [cytosol] → 17beta-estradiol-2,3-semiquinone [lysosome]

6319. (reversible)
   17beta-estradiol-2,3-semiquinone [lysosome] → 17beta-estradiol-2,3-semiquinone [cytosol]

6320. HMR_4962
   N-acetylglucosamine [lysosome] → N-acetylglucosamine [cytosol]

6321. HMR_4960
   N-acetylglucosamine [cytosol] → N-acetylglucosamine [endoplasmic reticulum]

6322. (reversible)
   N-acetylglucosamine [endoplasmic reticulum] → N-acetylglucosamine [lysosome]

6323. HMR_4961
   N-acetylglucosamine [lysosome] → N-acetylglucosamine [endoplasmic reticulum]

6324. (reversible)
   N-acetylglucosamine [endoplasmic reticulum] → N-acetylglucosamine [cytosol]

6325. HMR 7199
   L-serine [cytosol] → L-serine [lysosome]

6326. HMR 7198
   L-serine [lysosome] → L-serine [endoplasmic reticulum]

6327. (reversible)
   L-serine [endoplasmic reticulum] → L-serine [lysosome]

6328. (reversible)
   L-serine [lysosome] → L-serine [cytosol]

6329. HMR 7431
   L-serine [cytosol] → L-serine [Golgi apparatus]

6330. HMR 7432
   L-serine [Golgi apparatus] → L-serine [lysosome]

6331. (reversible)
   L-serine [lysosome] → L-serine [Golgi apparatus]

6332. (reversible)
   L-serine [Golgi apparatus] → L-serine [cytosol]

6333. HMR_7283
   L-asparagine [cytosol] → L-asparagine [lysosome]

6334. HMR_7284
   L-asparagine [lysosome] → L-asparagine [endoplasmic reticulum]

6335. (reversible)
   L-asparagine [endoplasmic reticulum] → L-asparagine [lysosome]

6336. (reversible)
   L-asparagine [lysosome] → L-asparagine [cytosol]

6337. HMR_7470
   UDP-N-acetyl-D-galactosamine [cytosol] → UDP-N-acetyl-D-galactosamine [lysosome]

6338. (reversible)
   UDP-N-acetyl-D-galactosamine [lysosome] → UDP-N-acetyl-D-galactosamine [cytosol]

6339. HMR_7433
   UDP-N-acetyl-D-galactosamine [cytosol] + UMP [Golgi apparatus] → UDP-N-acetyl-D-galactosamine [Golgi apparatus] + UMP [cytosol]
   Genes: SLC35A2

6340. (reversible)
   UDP-N-acetyl-D-galactosamine [Golgi apparatus] + UMP [cytosol] → UDP-N-acetyl-D-galactosamine [cytosol] + UMP [Golgi apparatus]
   Genes: SLC35A2

6341. HMR_8369
   UDP-N-acetyl-D-galactosamine [cytosol] + UMP [endoplasmic reticulum] → UDP-N-acetyl-D-galactosamine [endoplasmic reticulum] + UMP [cytosol]
   Genes: SLC35D1

6342. (reversible)
   UDP-N-acetyl-D-galactosamine [endoplasmic reticulum] + UMP [cytosol] → UDP-N-acetyl-D-galactosamine [cytosol] + UMP [endoplasmic reticulum]
   Genes: SLC35D1

6343. HMR_4879
   UDP-glucose [cytosol] + UMP [endoplasmic reticulum] → UDP-glucose [endoplasmic reticulum] + UMP [cytosol]

6344. (reversible)
   UDP-glucose [endoplasmic reticulum] → UDP-glucose [cytosol]

6345. HMR_8857
   UDP-glucose [cytosol] + UMP [Golgi apparatus] → UDP-glucose [Golgi apparatus] + UMP [cytosol]
   Genes: SLC35A3 or SLC35D2 or SLC35B4 or SLC35D2-HSD17B3

6346. (reversible)
   UDP-glucose [Golgi apparatus] + UMP [cytosol] → UDP-glucose [cytosol] + UMP [Golgi apparatus]
   Genes: SLC35A3 or SLC35D2 or SLC35B4 or SLC35D2-HSD17B3

6347. HMR_4878
   UDP-glucose [cytosol] → UDP-glucose [endoplasmic reticulum]

6348. (reversible)
   UDP-glucose [endoplasmic reticulum] + UMP [cytosol] → UDP-glucose [cytosol] + UMP [endoplasmic reticulum]

6349. HMR_4880
   UDP-glucuronate [cytosol] + UMP [endoplasmic reticulum] → UDP-glucuronate [endoplasmic reticulum] + UMP [cytosol]
   Genes: SLC35D1

6350. (reversible)
   UDP-glucuronate [endoplasmic reticulum] → UDP-glucuronate [cytosol]

6351. HMR_7204
   UDP-glucuronate [cytosol] + UMP [Golgi apparatus] → UDP-glucuronate [Golgi apparatus] + UMP [cytosol]

6352. (reversible)
   UDP-glucuronate [Golgi apparatus] + UMP [cytosol] → UDP-glucuronate [cytosol] + UMP [Golgi apparatus]

6353. HMR_4123
   UDP-glucuronate [cytosol] → UDP-glucuronate [endoplasmic reticulum]

6354. (reversible)
   UDP-glucuronate [endoplasmic reticulum] + UMP [cytosol] → UDP-glucuronate [cytosol] + UMP [endoplasmic reticulum]
   Genes: SLC35D1

6355. Transport of UDP-Glucuronate (reversible)
   UDP-glucuronate [cytosol] → UDP-glucuronate [extracellular]

6356. Transport of UDP-Glucuronate
   UDP-glucuronate [extracellular] → UDP-glucuronate [cytosol]

6357. (arm)
   UDP-glucuronate + UDP-N-acetylglucosamine → pmet_HMR_7568  (cytosol)
   Genes: HAS3 or HAS1 or HAS2

6358. (No1)
   pmet_HMR_7568 [cytosol] + 4027.52 prot_O00219 [extracellular] → hyaluronan biosynthesis, precursor 1 [extracellular] + 2 UDP [cytosol]
   Genes: HAS3

6359. (arm)
   hyaluronan biosynthesis, precursor 1 [extracellular] + UDP-glucuronate [cytosol] + UDP-N-acetylglucosamine [cytosol] → pmet_HMR_7569 [extracellular]
   Genes: HAS3 or HAS1 or HAS2

6360. (No1)
   4027.52 prot_O00219 [extracellular] + pmet_HMR_7569 [extracellular] → hyaluronate [extracellular] + 2 UDP [cytosol]
   Genes: HAS3

6361. HMR_7570
   hyaluronate [extracellular] → hyaluronate [lysosome]

6362. (No2)
   4027.52 prot_Q92839 [extracellular] + pmet_HMR_7569 [extracellular] → hyaluronate [extracellular] + 2 UDP [cytosol]
   Genes: HAS1

6363. (No3)
   4027.52 prot_Q92819 [extracellular] + pmet_HMR_7569 [extracellular] → hyaluronate [extracellular] + 2 UDP [cytosol]
   Genes: HAS2

6364. (No2)
   pmet_HMR_7568 [cytosol] + 4027.52 prot_Q92839 [extracellular] → hyaluronan biosynthesis, precursor 1 [extracellular] + 2 UDP [cytosol]
   Genes: HAS1

6365. (No3)
   pmet_HMR_7568 [cytosol] + 4027.52 prot_Q92819 [extracellular] → hyaluronan biosynthesis, precursor 1 [extracellular] + 2 UDP [cytosol]
   Genes: HAS2

6366. HMR_4881
   UDP-N-acetylglucosamine [cytosol] + UMP [endoplasmic reticulum] → UDP-N-acetylglucosamine [endoplasmic reticulum] + UMP [cytosol]
   Genes: SLC35D2 or SLC35D2-HSD17B3

6367. HMR 7715
   UMP [cytosol] → UMP [lysosome]

6368. (reversible)
   UMP [lysosome] → UMP [cytosol]

6369. HMR_0917
   UMP [cytosol] → UMP [Golgi apparatus]

6370. HMR_0918
   UDP-galactose [cytosol] + UMP [Golgi apparatus] → UDP-galactose [Golgi apparatus] + UMP [cytosol]
   Genes: SLC35A3 or SLC35D2 or SLC35B4 or SLC35D2-HSD17B3

6371. (reversible)
   UDP-galactose [Golgi apparatus] + UMP [cytosol] → UDP-galactose [cytosol] + UMP [Golgi apparatus]
   Genes: SLC35A3 or SLC35D2 or SLC35B4 or SLC35D2-HSD17B3

6372. HMR_8856
   UDP-galactose [cytosol] → UDP-galactose [Golgi apparatus]

6373. HMR 6385
   UDP-galactose [cytosol] + UMP [endoplasmic reticulum] → UDP-galactose [endoplasmic reticulum] + UMP [cytosol]
   Genes: SLC35A2

6374. HMR_4126
   UDP-xylose [endoplasmic reticulum] + UMP [cytosol] → UDP-xylose [cytosol] + UMP [endoplasmic reticulum]

6375. HMR_4125
   UDP-xylose [cytosol] + UMP [Golgi apparatus] → UDP-xylose [Golgi apparatus] + UMP [cytosol]
   Genes: SLC35B4

6376. (reversible)
   UDP-xylose [Golgi apparatus] + UMP [cytosol] → UDP-xylose [cytosol] + UMP [Golgi apparatus]
   Genes: SLC35B4

6377. HMR_7434
   UDP-N-acetylglucosamine [cytosol] + UMP [Golgi apparatus] → UDP-N-acetylglucosamine [Golgi apparatus] + UMP [cytosol]
   Genes: SLC35D2 or SLC35D2-HSD17B3

6378. (reversible)
   UDP-N-acetylglucosamine [Golgi apparatus] + UMP [cytosol] → UDP-N-acetylglucosamine [cytosol] + UMP [Golgi apparatus]
   Genes: SLC35D2 or SLC35D2-HSD17B3

6379. HMR_7435
   UDP-N-acetylglucosamine [cytosol] → UDP-N-acetylglucosamine [Golgi apparatus]

6380. HMR_8859
   UMP [cytosol] → UMP [endoplasmic reticulum]

6381. (reversible)
   UMP [endoplasmic reticulum] → UMP [cytosol]

6382. UDPgalactose Transport (Nuclear)
   UDP-galactose [cytosol] → UDP-galactose [nucleus]

6383. UDPgalactose Transport, Endoplasmatic Reticulum
   UDP-galactose [cytosol] → UDP-galactose [endoplasmic reticulum]

6384. HMR_7732
   dephospho-CoA [cytosol] → dephospho-CoA [lysosome]

6385. (reversible)
   dephospho-CoA [lysosome] → dephospho-CoA [cytosol]

6386. HMR_7927
   10-formyl-THF [cytosol] → 10-formyl-THF [lysosome]

6387. (reversible)
   10-formyl-THF [lysosome] → 10-formyl-THF [cytosol]

6388. 10-Formyltetrahydrofolate Mitochondrial Transport via Diffusion
   10-formyl-THF [cytosol] → 10-formyl-THF [mitochondria]

6389. 10-Formyltetrahydrofolate Mitochondrial Transport via Diffusion (reversible)
   10-formyl-THF [mitochondria] → 10-formyl-THF [cytosol]

6390. HMR_8131
   dihydrofolate [cytosol] → dihydrofolate [lysosome]

6391. (reversible)
   dihydrofolate [lysosome] → dihydrofolate [cytosol]

6392. Dihydrofolate Reversible Mitochondrial Transport, EC 2.8.2.2
   dihydrofolate [cytosol] → dihydrofolate [mitochondria]

6393. Dihydrofolate Reversible Mitochondrial Transport (reversible), EC 2.8.2.2
   dihydrofolate [mitochondria] → dihydrofolate [cytosol]

6394. HMR_8196
   beta-GalNAc-globoside [cytosol] → beta-GalNAc-globoside [lysosome]

6395. (reversible)
   beta-GalNAc-globoside [lysosome] → beta-GalNAc-globoside [cytosol]

6396. HMR_8195
   beta-GalNAc-globoside [cytosol] → beta-GalNAc-globoside [Golgi apparatus]

6397. (reversible)
   beta-GalNAc-globoside [Golgi apparatus] → beta-GalNAc-globoside [cytosol]

6398. HMR_8200
   alpha-GalNAc-globoside [cytosol] → alpha-GalNAc-globoside [lysosome]

6399. (reversible)
   alpha-GalNAc-globoside [lysosome] → alpha-GalNAc-globoside [cytosol]

6400. HMR_8199
   alpha-GalNAc-globoside [cytosol] → alpha-GalNAc-globoside [Golgi apparatus]

6401. (reversible)
   alpha-GalNAc-globoside [Golgi apparatus] → alpha-GalNAc-globoside [cytosol]

6402. HMR_8208
   sulfatide galactocerebroside [cytosol] → sulfatide galactocerebroside [lysosome]

6403. (reversible)
   sulfatide galactocerebroside [lysosome] → sulfatide galactocerebroside [cytosol]

6404. HMR_8207
   sulfatide galactocerebroside [cytosol] → sulfatide galactocerebroside [Golgi apparatus]

6405. (reversible)
   sulfatide galactocerebroside [Golgi apparatus] → sulfatide galactocerebroside [cytosol]

6406. HMR_8216
   digalactosylceramide [cytosol] → digalactosylceramide [lysosome]

6407. (reversible)
   digalactosylceramide [lysosome] → digalactosylceramide [cytosol]

6408. HMR_8215
   digalactosylceramide [cytosol] → digalactosylceramide [Golgi apparatus]

6409. (reversible)
   digalactosylceramide [Golgi apparatus] → digalactosylceramide [cytosol]

6410. HMR_8244
   phosphocholine [cytosol] → phosphocholine [lysosome]

6411. (reversible)
   phosphocholine [lysosome] → phosphocholine [cytosol]

6412. HMR_8243
   phosphocholine [cytosol] → phosphocholine [Golgi apparatus]

6413. (reversible)
   phosphocholine [Golgi apparatus] → phosphocholine [cytosol]

6414. Choline Phosphate Intracellular Transport
   phosphocholine [cytosol] → phosphocholine [nucleus]

6415. Choline Phosphate Intracellular Transport (reversible)
   phosphocholine [nucleus] → phosphocholine [cytosol]

6416. Transport of Choline Phosphate (reversible)
   phosphocholine [cytosol] → phosphocholine [extracellular]

6417. Transport of Choline Phosphate
   phosphocholine [extracellular] → phosphocholine [cytosol]

6418. HMR_8490
   dCMP [cytosol] → dCMP [lysosome]

6419. (reversible)
   dCMP [lysosome] → dCMP [cytosol]

6420. Transport of dCMP (reversible)
   dCMP [cytosol] → dCMP [extracellular]

6421. Transport of dCMP
   dCMP [extracellular] → dCMP [cytosol]

6422. DCMPtm (reversible)
   dCMP [cytosol] → dCMP [mitochondria]

6423. DCMPtm
   dCMP [mitochondria] → dCMP [cytosol]

6424. HMR_8491
   dAMP [cytosol] → dAMP [lysosome]

6425. (reversible)
   dAMP [lysosome] → dAMP [cytosol]

6426. HMR 8590
   maltotriose [cytosol] → maltotriose [lysosome]

6427. (reversible)
   maltotriose [lysosome] → maltotriose [cytosol]

6428. HMR_8887
   glucuronate [cytosol] + H+ [cytosol] → glucuronate [lysosome] + H+ [lysosome]
   Genes: SLC17A5

6429. (reversible)
   glucuronate [lysosome] + H+ [lysosome] → glucuronate [cytosol] + H+ [cytosol]
   Genes: SLC17A5

6430. HMR_8886
   glucuronate [cytosol] → glucuronate [endoplasmic reticulum]

6431. Transport of D-Glucuronate  (reversible)
   glucuronate [cytosol] → glucuronate [extracellular]

6432. Transport of D-Glucuronate
   glucuronate [extracellular] → glucuronate [cytosol]

6433. HMR_8908
   H+ [cytosol] + L-iduronic acid [cytosol] → H+ [lysosome] + L-iduronic acid [lysosome]
   Genes: SLC17A5

6434. (reversible)
   H+ [lysosome] + L-iduronic acid [lysosome] → H+ [cytosol] + L-iduronic acid [cytosol]
   Genes: SLC17A5

6435. HMR_0652
   CDP-ethanolamine [cytosol] → CDP-ethanolamine [Golgi apparatus]

6436. (reversible)
   CDP-ethanolamine [Golgi apparatus] → CDP-ethanolamine [cytosol]

6437. HMR_0731
   ceramide pool [cytosol] → ceramide pool [Golgi apparatus]
   Genes: CERT1

6438. HMR 8086
   cAMP [cytosol] → cAMP [Golgi apparatus]

6439. (reversible)
   cAMP [Golgi apparatus] → cAMP [cytosol]

6440. CAMP Transport (ATP-Dependent)
   ATP [cytosol] + cAMP [cytosol] + H2O [cytosol] → ADP [cytosol] + cAMP [extracellular] + H+ [cytosol] + Pi [cytosol]
   Genes: ABCC5 or ABCC11 or ABCC4

6441. HMR_8259
   F1alpha [Golgi apparatus] → F1alpha [lysosome]

6442. (reversible)
   F1alpha [lysosome] → F1alpha [Golgi apparatus]

6443. Transport of F1Alpha, Golgi Apparatus (reversible)
   F1alpha [Golgi apparatus] → F1alpha [extracellular]

6444. Transport of F1Alpha, Lysosomal, EC 6.2.1.2
   F1alpha [extracellular] → F1alpha [lysosome]

6445. Transport of F1Alpha, Lysosomal (reversible), EC 6.2.1.2
   F1alpha [lysosome] → F1alpha [extracellular]

6446. Transport of F1Alpha, Golgi Apparatus
   F1alpha [extracellular] → F1alpha [Golgi apparatus]

6447. HMR 0966
   5(S)-HETE [cytosol] → 5(S)-HETE [endoplasmic reticulum]

6448. HMR_1252
   20-CoA-20-oxo-LTB4 [cytosol] → 20-CoA-20-oxo-LTB4 [endoplasmic reticulum]

6449. (reversible)
   20-CoA-20-oxo-LTB4 [endoplasmic reticulum] → 20-CoA-20-oxo-LTB4 [cytosol]

6450. HMR_1672
   7alpha-hydroxycholest-4-en-3-one [cytosol] → 7alpha-hydroxycholest-4-en-3-one [endoplasmic reticulum]

6451. Active Transport
   7alpha-hydroxycholest-4-en-3-one [endoplasmic reticulum] + ATP [endoplasmic reticulum] + H2O [endoplasmic reticulum] → 7alpha-hydroxycholest-4-en-3-one [cytosol] + ADP [endoplasmic reticulum] + H+ [endoplasmic reticulum] + Pi [endoplasmic reticulum]

6452. Transport of 7Alpha-Hydroxycholest-4-En-3-One, Active Transport
   7alpha-hydroxycholest-4-en-3-one [cytosol] + ATP [cytosol] + H2O [cytosol] → ADP [cytosol] + H+ [cytosol] + Pi [cytosol] + 7alpha-hydroxycholest-4-en-3-one [extracellular]
   Genes: ABCB11 or ABCC3 or ABCC11 or ENSG00000276582

6453. Transport of 7Alpha-Hydroxycholest-4-En-3-One, Sodium Symport (reversible)
   Na+ [extracellular] + 7alpha-hydroxycholest-4-en-3-one [extracellular] → 7alpha-hydroxycholest-4-en-3-one [cytosol] + Na+ [cytosol]
   Genes: SLC10A1

6454. Transport of 7Alpha-Hydroxycholest-4-En-3-One, Sodium Symport
   7alpha-hydroxycholest-4-en-3-one [cytosol] + Na+ [cytosol] → Na+ [extracellular] + 7alpha-hydroxycholest-4-en-3-one [extracellular]
   Genes: SLC10A1

6455. (reversible)
   7alpha-hydroxycholest-4-en-3-one [endoplasmic reticulum] → 7alpha-hydroxycholest-4-en-3-one [cytosol]

6456. HMR_2554
   leukotriene B5 [cytosol] → leukotriene B5 [endoplasmic reticulum]

6457. (reversible)
   leukotriene B5 [endoplasmic reticulum] → leukotriene B5 [cytosol]

6458. Transport of Leukotriene B5, Active Transport
   ATP [cytosol] + H2O [cytosol] + leukotriene B5 [cytosol] → ADP [cytosol] + H+ [cytosol] + Pi [cytosol] + leukotriene B5 [extracellular]

6459. HMR 3953
   6-phospho-D-gluconate [cytosol] → 6-phospho-D-gluconate [endoplasmic reticulum]

6460. (reversible)
   6-phospho-D-gluconate [endoplasmic reticulum] → 6-phospho-D-gluconate [cytosol]

6461. HMR_4876
   ribose-5-phosphate [cytosol] → ribose-5-phosphate [endoplasmic reticulum]

6462. (reversible)
   ribose-5-phosphate [endoplasmic reticulum] → ribose-5-phosphate [cytosol]

6463. HMR_4877
   ribulose-5-phosphate [cytosol] → ribulose-5-phosphate [endoplasmic reticulum]

6464. (reversible)
   ribulose-5-phosphate [endoplasmic reticulum] → ribulose-5-phosphate [cytosol]

6465. HMR_5203
   apoB100 [cytosol] → apoB100 [endoplasmic reticulum]

6466. HMR_5207
   apoC1 [cytosol] → apoC1 [endoplasmic reticulum]

6467. HMR_5209
   apoC2 [cytosol] → apoC2 [endoplasmic reticulum]

6468. HMR_5210
   apoC3 [cytosol] → apoC3 [endoplasmic reticulum]

6469. HMR_5211
   apoE [cytosol] → apoE [endoplasmic reticulum]

6470. HMR_5354
   CDP-choline [cytosol] → CDP-choline [endoplasmic reticulum]

6471. (reversible)
   CDP-choline [endoplasmic reticulum] → CDP-choline [cytosol]

6472. HMR_6386
   glucose-6-phosphate [cytosol] + Pi [endoplasmic reticulum] → glucose-6-phosphate [endoplasmic reticulum] + Pi [cytosol]
   Genes: SLC37A4 or ENSG00000281500

6473. (reversible) (arm)
   glucose-6-phosphate → pmet_HMR_4856_REV  (endoplasmic reticulum)
   Genes: GPI or SLC37A4 or ENSG00000281500 or ENSG00000282019

6474. (reversible) (No1)
   8.3417e-08 prot_P06744 [extracellular] + pmet_HMR_4856_REV [endoplasmic reticulum] → glucose-6-phosphate [cytosol]
   Genes: GPI

6475. (arm)
   glucose-6-phosphate → pmet_HMR_4856  (cytosol)
   Genes: GPI or SLC37A4 or ENSG00000281500 or ENSG00000282019

6476. (No1)
   8.3417e-08 prot_P06744 [extracellular] + pmet_HMR_4856 [cytosol] → glucose-6-phosphate [endoplasmic reticulum]
   Genes: GPI

6477. (No2)
   pmet_HMR_4856 [cytosol] + 8.3417e-08 prot_O43826 [extracellular] → glucose-6-phosphate [endoplasmic reticulum]
   Genes: ENSG00000281500

6478. (reversible) (No2)
   8.3417e-08 prot_O43826 [extracellular] + pmet_HMR_4856_REV [endoplasmic reticulum] → glucose-6-phosphate [cytosol]
   Genes: ENSG00000281500

6479. HMR_6468
   13-carboxy-gamma-tocopherol [cytosol] → 13-carboxy-gamma-tocopherol [endoplasmic reticulum]

6480. (reversible)
   13-carboxy-gamma-tocopherol [endoplasmic reticulum] → 13-carboxy-gamma-tocopherol [cytosol]

6481. HMR_7262
   dolichol [cytosol] → dolichol [endoplasmic reticulum]

6482. (reversible)
   dolichol [endoplasmic reticulum] → dolichol [cytosol]

6483. HMR_7929
   11-deoxycortisol [cytosol] → 11-deoxycortisol [endoplasmic reticulum]

6484. (reversible)
   11-deoxycortisol [endoplasmic reticulum] → 11-deoxycortisol [cytosol]

6485. Transport of 11-Deoxycortisol, Extracellular (No1)
   11-deoxycortisol [cytosol] + ATP [cytosol] + H2O [cytosol] + 9.4162e-05 prot_P08183 [extracellular] → ADP [cytosol] + H+ [cytosol] + Pi [cytosol] + 11-deoxycortisol [extracellular]
   Genes: ABCB1

6486. HMR_7933
   11-deoxycorticosterone [cytosol] → 11-deoxycorticosterone [endoplasmic reticulum]

6487. (reversible)
   11-deoxycorticosterone [endoplasmic reticulum] → 11-deoxycorticosterone [cytosol]

6488. Transport of 11-Deoxycorticosterone, Extracellular (No1)
   11-deoxycorticosterone [cytosol] + ATP [cytosol] + H2O [cytosol] + 9.4162e-05 prot_P08183 [extracellular] → ADP [cytosol] + H+ [cytosol] + Pi [cytosol] + 11-deoxycorticosterone [extracellular]
   Genes: ABCB1

6489. HMR 7947
   pregnenolone sulfate [cytosol] → pregnenolone sulfate [endoplasmic reticulum]

6490. (reversible)
   pregnenolone sulfate [endoplasmic reticulum] → pregnenolone sulfate [cytosol]

6491. Transport of Pregnenolone Sulfate, Extracellular (No1)
   ATP [cytosol] + H2O [cytosol] + pregnenolone sulfate [cytosol] + 9.4162e-05 prot_P08183 [extracellular] → ADP [cytosol] + H+ [cytosol] + Pi [cytosol] + pregnenolone sulfate [extracellular]
   Genes: ABCB1

6492. HMR_7953
   dehydroepiandrosterone [cytosol] → dehydroepiandrosterone [endoplasmic reticulum]

6493. (reversible)
   dehydroepiandrosterone [endoplasmic reticulum] → dehydroepiandrosterone [cytosol]

6494. Transport of 3Beta-Hydroxyandrost-5-En-17-One
   ATP [cytosol] + dehydroepiandrosterone [cytosol] + H2O [cytosol] → ADP [cytosol] + H+ [cytosol] + Pi [cytosol] + dehydroepiandrosterone [extracellular]

6495. HMR_7963
   estrone-glucuronide [cytosol] → estrone-glucuronide [endoplasmic reticulum]

6496. (reversible)
   estrone-glucuronide [endoplasmic reticulum] → estrone-glucuronide [cytosol]

6497. ABC Transporter
   ATP [cytosol] + estrone-glucuronide [cytosol] + H2O [cytosol] → ADP [cytosol] + estrone-glucuronide [extracellular] + H+ [cytosol] + Pi [cytosol]
   Genes: ABCC3

6498. HMR_7966
   androsterone-glucuronide [cytosol] → androsterone-glucuronide [endoplasmic reticulum]

6499. (reversible)
   androsterone-glucuronide [endoplasmic reticulum] → androsterone-glucuronide [cytosol]

6500. Glucuronidated Compound Transport, EC 3.2.1.1
   androsterone-glucuronide [cytosol] + ATP [cytosol] + H2O [cytosol] → ADP [cytosol] + androsterone-glucuronide [extracellular] + H+ [cytosol] + Pi [cytosol]
   Genes: ABCC1 or ENSG00000278183

6501. HMR_7981
   etiocholan-3alpha-ol-17-one 3-glucuronide [cytosol] → etiocholan-3alpha-ol-17-one 3-glucuronide [endoplasmic reticulum]

6502. (reversible)
   etiocholan-3alpha-ol-17-one 3-glucuronide [endoplasmic reticulum] → etiocholan-3alpha-ol-17-one 3-glucuronide [cytosol]

6503. Glucuronidated Compound Transport, EC 2.6.1.44
   ATP [cytosol] + etiocholan-3alpha-ol-17-one 3-glucuronide [cytosol] + H2O [cytosol] → ADP [cytosol] + etiocholan-3alpha-ol-17-one 3-glucuronide [extracellular] + H+ [cytosol] + Pi [cytosol]
   Genes: ABCC1 or ENSG00000278183

6504. HMR_7985
   16-glucuronide-estriol [cytosol] → 16-glucuronide-estriol [endoplasmic reticulum]

6505. (reversible)
   16-glucuronide-estriol [endoplasmic reticulum] → 16-glucuronide-estriol [cytosol]

6506. Glucuronidated Compound Transport, EC 2.7.7.14
   16-glucuronide-estriol [cytosol] + ATP [cytosol] + H2O [cytosol] → 16-glucuronide-estriol [extracellular] + ADP [cytosol] + H+ [cytosol] + Pi [cytosol]
   Genes: ABCC1 or ENSG00000278183

6507. HMR_7989
   5alpha-dihydrotestosterone-glucuronide [cytosol] → 5alpha-dihydrotestosterone-glucuronide [endoplasmic reticulum]

6508. (reversible)
   5alpha-dihydrotestosterone-glucuronide [endoplasmic reticulum] → 5alpha-dihydrotestosterone-glucuronide [cytosol]

6509. Glucuronidated Compound Transport
   5alpha-dihydrotestosterone-glucuronide [cytosol] + ATP [cytosol] + H2O [cytosol] → 5alpha-dihydrotestosterone-glucuronide [extracellular] + ADP [cytosol] + H+ [cytosol] + Pi [cytosol]
   Genes: ABCC1 or ENSG00000278183

6510. HMR_8350
   D-glucurono-6,3-lactone [cytosol] → D-glucurono-6,3-lactone [endoplasmic reticulum]

6511. (reversible)
   D-glucurono-6,3-lactone [endoplasmic reticulum] → D-glucurono-6,3-lactone [cytosol]

6512. GLACtm
   D-glucurono-6,3-lactone [cytosol] → D-glucurono-6,3-lactone [mitochondria]

6513. GLACtm (reversible)
   D-glucurono-6,3-lactone [mitochondria] → D-glucurono-6,3-lactone [cytosol]

6514. HMR_8651
   carbamoyl-phosphate [cytosol] + Pi [cytosol] + PPi [cytosol] → carbamoyl-phosphate [endoplasmic reticulum] + Pi [endoplasmic reticulum] + PPi [endoplasmic reticulum]

6515. (reversible)
   carbamoyl-phosphate [endoplasmic reticulum] + Pi [endoplasmic reticulum] + PPi [endoplasmic reticulum] → carbamoyl-phosphate [cytosol] + Pi [cytosol] + PPi [cytosol]

6516. HMR_8716
   13-cis-retinoate [cytosol] → 13-cis-retinoate [endoplasmic reticulum]

6517. HMR_8737
   sphinganine [cytosol] → sphinganine [endoplasmic reticulum]

6518. (reversible)
   sphinganine [endoplasmic reticulum] → sphinganine [cytosol]

6519. Sphinganine Intracellular Transport
   sphinganine [cytosol] → sphinganine [nucleus]

6520. Sphinganine Intracellular Transport (reversible)
   sphinganine [nucleus] → sphinganine [cytosol]

6521. Sphinganine Intracellular Transport
   sphinganine [cytosol] → sphinganine [Golgi apparatus]

6522. Sphinganine Intracellular Transport (reversible)
   sphinganine [Golgi apparatus] → sphinganine [cytosol]

6523. Passive Diffusion into Extracellular Space (reversible)
   sphinganine [cytosol] → sphinganine [extracellular]

6524. Passive Diffusion into Extracellular Space
   sphinganine [extracellular] → sphinganine [cytosol]

6525. HMR_8851
   testosterone glucuronide [cytosol] → testosterone glucuronide [endoplasmic reticulum]

6526. (reversible)
   testosterone glucuronide [endoplasmic reticulum] → testosterone glucuronide [cytosol]

6527. Glucuronidated Compound Transport, EC 1.8.1.9
   ATP [cytosol] + H2O [cytosol] + testosterone glucuronide [cytosol] → ADP [cytosol] + H+ [cytosol] + Pi [cytosol] + testosterone glucuronide [extracellular]
   Genes: ABCC1 or ENSG00000278183

6528. HMR 9628
   GSSG [endoplasmic reticulum] → GSSG [cytosol]

6529. Oxidized Glutathione Irreversible Active Transport (Rbc)
   ATP [cytosol] + GSSG [cytosol] + H2O [cytosol] → ADP [cytosol] + GSSG [extracellular] + H+ [cytosol] + Pi [cytosol]

6530. (reversible)
   GSSG [cytosol] → GSSG [endoplasmic reticulum]

6531. HMR 9634
   ethanolamine-phosphate [endoplasmic reticulum] → ethanolamine-phosphate [cytosol]

6532. (reversible)
   ethanolamine-phosphate [cytosol] → ethanolamine-phosphate [endoplasmic reticulum]

6533. Transport of Ethanolamine Phosphate (reversible)
   ethanolamine-phosphate [cytosol] → ethanolamine-phosphate [extracellular]

6534. Transport of Ethanolamine Phosphate
   ethanolamine-phosphate [extracellular] → ethanolamine-phosphate [cytosol]

6535. Cholesterol Precursor Intracellular Transport
   provitamin D3 [endoplasmic reticulum] → provitamin D3 [cytosol]

6536. Transport of Cholesta-5, 7-Dien-3Beta-Ol, Active Transport, EC 3.1.1.4
   ATP [cytosol] + H2O [cytosol] + provitamin D3 [cytosol] → ADP [cytosol] + H+ [cytosol] + Pi [cytosol] + provitamin D3 [extracellular]

6537. Transport of Cholesta-5, 7-Dien-3Beta-Ol, Diffusion (reversible), EC 3.1.1.4
   provitamin D3 [extracellular] → provitamin D3 [cytosol]

6538. Transport of Cholesta-5, 7-Dien-3Beta-Ol, Diffusion, EC 3.1.1.4
   provitamin D3 [cytosol] → provitamin D3 [extracellular]

6539. Cholesterol Precursor Intracellular Transport (reversible)
   provitamin D3 [cytosol] → provitamin D3 [endoplasmic reticulum]

6540. O-Acetylcarnintine Transport into Mitochondria via Diffusion, EC 3.1.3.2
   O-acetylcarnitine [cytosol] → O-acetylcarnitine [mitochondria]
   Genes: SLC25A20

6541. O-Acetylcarnintine Transport into Mitochondria via Diffusion (reversible), EC 3.1.3.2
   O-acetylcarnitine [mitochondria] → O-acetylcarnitine [cytosol]
   Genes: SLC25A20

6542. Transport of O-Acetylcarnitine
   Na+ [cytosol] + O-acetylcarnitine [cytosol] → Na+ [extracellular] + O-acetylcarnitine [extracellular]
   Genes: SLC22A5

6543. Transport of Acetyl Carnitine
   O-acetylcarnitine [extracellular] → O-acetylcarnitine [cytosol]

6544. Transport of Acetylcarnitine from Peroxisomes to Cytosol (reversible)
   O-acetylcarnitine [cytosol] → O-acetylcarnitine [peroxisome]
   Genes: SLC25A20

6545. Transport of Acetylcarnitine from Peroxisomes to Cytosol
   O-acetylcarnitine [peroxisome] → O-acetylcarnitine [cytosol]
   Genes: SLC25A20

6546. Transport of Acetyl Carnitine (reversible)
   O-acetylcarnitine [cytosol] → O-acetylcarnitine [extracellular]

6547. Transport of O-Acetylcarnitine (reversible)
   Na+ [extracellular] + O-acetylcarnitine [extracellular] → Na+ [cytosol] + O-acetylcarnitine [cytosol]
   Genes: SLC22A5

6548. Fatty Acid Intracellular Transport
   (7Z,10Z,13Z,16Z)-docosatetraenoyl-CoA [cytosol] → (7Z,10Z,13Z,16Z)-docosatetraenoyl-CoA [peroxisome]

6549. Fatty Acid Intracellular Transport (reversible)
   (7Z,10Z,13Z,16Z)-docosatetraenoyl-CoA [peroxisome] → (7Z,10Z,13Z,16Z)-docosatetraenoyl-CoA [cytosol]

6550. Benzoate Transport (Diffusion), EC 3.5.1.6
   benzoate [extracellular] → benzoate [cytosol]

6551. Benzene Transporter, Endoplasmic Reticulum
   benzoate [cytosol] → benzoate [endoplasmic reticulum]

6552. Benzene Transporter, Endoplasmic Reticulum (reversible)
   benzoate [endoplasmic reticulum] → benzoate [cytosol]

6553. Intracellular Transport of Benzoate
   benzoate [cytosol] → benzoate [mitochondria]

6554. Intracellular Transport of Benzoate (reversible)
   benzoate [mitochondria] → benzoate [cytosol]

6555. Benzoate Transport (Diffusion) (reversible), EC 3.5.1.6
   benzoate [cytosol] → benzoate [extracellular]

6556. Intracellular Transport, EC 1.1.1.197
   CDP-diacylglycerol-LD-PI pool [cytosol] → CDP-diacylglycerol-LD-PI pool [mitochondria]

6557. Intracellular Transport (reversible), EC 1.1.1.197
   CDP-diacylglycerol-LD-PI pool [mitochondria] → CDP-diacylglycerol-LD-PI pool [cytosol]

6558. Fatty Acid Intracellular Transport
   (7Z,10Z,13Z,16Z,19Z)-docosapentaenoyl-CoA [cytosol] → (7Z,10Z,13Z,16Z,19Z)-docosapentaenoyl-CoA [peroxisome]

6559. Fatty Acid Intracellular Transport (reversible)
   (7Z,10Z,13Z,16Z,19Z)-docosapentaenoyl-CoA [peroxisome] → (7Z,10Z,13Z,16Z,19Z)-docosapentaenoyl-CoA [cytosol]

6560. Crmp Hs Transport, EC 2.7.7.15
   ceramide-1P pool [cytosol] → ceramide-1P pool [extracellular]

6561. Crmp Hs Transport (reversible), EC 2.7.7.15
   ceramide-1P pool [extracellular] → ceramide-1P pool [cytosol]

6562. Carnitine Transport Peroxisome to Mitochondria
   4,8-dimethylnonanoylcarnitine [peroxisome] → 4,8-dimethylnonanoylcarnitine [mitochondria]

6563. Carnitine Transport Peroxisome to Mitochondria (reversible)
   4,8-dimethylnonanoylcarnitine [mitochondria] → 4,8-dimethylnonanoylcarnitine [peroxisome]

6564. Transport of Dimethylnonanoylcarnitine from Peroxisomes to Cytosol
   4,8-dimethylnonanoylcarnitine [peroxisome] → 4,8-dimethylnonanoylcarnitine [cytosol]
   Genes: SLC25A20

6565. Transport of Dimethylnonanoylcarnitine from Peroxisomes to Cytosol (reversible)
   4,8-dimethylnonanoylcarnitine [cytosol] → 4,8-dimethylnonanoylcarnitine [peroxisome]
   Genes: SLC25A20

6566. Lipid, Flip-Flop Intracellular Transport, EC 6.3.2.17
   farnesyl-PP [peroxisome] → farnesyl-PP [cytosol]

6567. Transport of Farnesyl Diphosphate into the Endoplasmic Reticulum
   farnesyl-PP [cytosol] → farnesyl-PP [endoplasmic reticulum]

6568. Lipid, Flip-Flop Intracellular Transport (reversible), EC 6.3.2.17
   farnesyl-PP [endoplasmic reticulum] → farnesyl-PP [peroxisome]

6569. Lipid, Flip-Flop Intracellular Transport, EC 6.3.2.17
   farnesyl-PP [peroxisome] → farnesyl-PP [endoplasmic reticulum]

6570. Transport of Farnesyl Diphosphate into the Endoplasmic Reticulum (reversible)
   farnesyl-PP [endoplasmic reticulum] → farnesyl-PP [cytosol]

6571. Lipid, Flip-Flop Intracellular Transport (reversible), EC 6.3.2.17
   farnesyl-PP [cytosol] → farnesyl-PP [peroxisome]

6572. Blood Group Intracellular Transport
   Ley Glycolipid [extracellular] → Ley Glycolipid [cytosol]

6573. Blood Group Intracellular Transport (reversible)
   Ley Glycolipid [cytosol] → Ley Glycolipid [extracellular]

6574. Blood Group Intracellular Transport (reversible)
   Ley Glycolipid [cytosol] → Ley Glycolipid [Golgi apparatus]

6575. Blood Group Intracellular Transport
   Ley Glycolipid [Golgi apparatus] → Ley Glycolipid [cytosol]

6576. Blood Group Intracellular Transport
   Leb Glycolipid [extracellular] → Leb Glycolipid [cytosol]

6577. Blood Group Intracellular Transport (reversible)
   Leb Glycolipid [cytosol] → Leb Glycolipid [extracellular]

6578. Blood Group Intracellular Transport (reversible), EC 3.2.1.51
   Leb Glycolipid [cytosol] → Leb Glycolipid [Golgi apparatus]

6579. Blood Group Intracellular Transport, EC 3.2.1.51
   Leb Glycolipid [Golgi apparatus] → Leb Glycolipid [cytosol]

6580. Transport of Trans-Hexadec-2-Enoyl Coenzyme A
   (2E)-hexadecenoyl-CoA [cytosol] → (2E)-hexadecenoyl-CoA [peroxisome]

Subsystem: Transport reactions